Gut microbiome atlas model msp_1634: Fatty acid biosynthesis
Organism: Slackia piriformis (metagenomic species pangenome msp_1634)
26 reactions.
The model file names no subsystems; reactions are grouped by the subsystem or pathway that their identifiers have in BiGG, VMH, KEGG or MetaCyc, so a group may be only a fragment of its pathway.

- ATP + Acetyl-CoA + H2CO3 <=> ADP + Phosphate + H+ + Malonyl-CoA in the cytosol. Acetyl-CoA:carbon-dioxide ligase (ADP-forming) (EC 6.4.1.2), no gene assigned.
- Malonyl-CoA + ACP <=> CoA + Malonyl-acyl-carrierprotein- in the cytosol. malonyl-ACP:[acyl-carrier-protein] transferase (EC 2.3.1.0, 2.3.1.39, 2.3.1.85, 2.3.1.86), no gene assigned.
- (R)-3-Hydroxybutanoyl-[acyl-carrier protein] <=> H2O + But-2-enoyl-[acyl-carrier protein] in the cytosol. (3R)-3-Hydroxybutanoyl-[acyl-carrier-protein] hydro-lyase (EC 4.2.1.58), no gene assigned.
- NADH + H+ + But-2-enoyl-[acyl-carrier protein] => NAD + Butyryl-ACP in the cytosol. Butyryl-[acyl-carrier protein]:malonyl-CoA (EC 1.3.1.9, 2.3.1.86), no gene assigned.
- NADPH + H+ + 3-oxohexadecanoyl-acp => NADP + R-3-hydroxypalmitoyl-acyl-carrierprotein- in the cytosol. (3R)-3-Hydroxypalmitoyl-[acyl-carrier-protein]:NADP+ oxidoreductase (EC 1.1.1.100, 2.3.1.85, 2.3.1.86), no gene assigned.
- R-3-hydroxypalmitoyl-acyl-carrierprotein- <=> H2O + (2E)-Hexadecenoyl-[acp] in the cytosol. (3R)-3-Hydroxypalmitoyl-[acyl-carrier-protein] hydro-lyase (EC 2.3.1.85, 2.3.1.86, 4.2.1.61), no gene assigned.
- NADH + H+ + (2E)-Hexadecenoyl-[acp] => NAD + hexadecanoyl-acp in the cytosol. Hexadecanoyl-[acyl-carrier protein]:malonyl-CoA (EC 1.3.1.9, 2.3.1.86), no gene assigned.
- NADPH + H+ + 3-Oxohexanoyl-[acp] => NADP + D-3-Hydroxyhexanoyl-[acp] in the cytosol. (3R)-3-Hydroxyhexanoyl-[acyl-carrier-protein]:NADP+ oxidoreductase (EC 1.1.1.100, 2.3.1.85, 2.3.1.86), no gene assigned.
- D-3-Hydroxyhexanoyl-[acp] <=> H2O + (2E)-Hexenoyl-[acp] in the cytosol. (3R)-3-Hydroxybutanoyl-[acyl-carrier-protein] hydro-lyase (EC 2.3.1.85, 2.3.1.86, 4.2.1.58), no gene assigned.
- NADH + H+ + (2E)-Hexenoyl-[acp] => NAD + Hexanoyl-ACP in the cytosol. Hexanoyl-[acyl-carrier protein]:malonyl-CoA (EC 1.3.1.9, 2.3.1.86), no gene assigned.
- NADPH + H+ + 3-oxodecanoyl-acp => NADP + (R)-3-Hydroxydecanoyl-[acyl-carrier protein] in the cytosol. (3R)-3-Hydroxydecanoyl-[acyl-carrier-protein]:NADP+ oxidoreductase (EC 1.1.1.100, 2.3.1.85, 2.3.1.86), no gene assigned.
- (R)-3-Hydroxydecanoyl-[acyl-carrier protein] <=> H2O + (2E)-Decenoyl-[acp] in the cytosol. (3R)-3-Hydroxybutanoyl-[acyl-carrier-protein] hydro-lyase (EC 2.3.1.85, 2.3.1.86, 4.2.1.58, 4.2.1.60, 4.2.1.61), no gene assigned.
- NADH + H+ + (2E)-Decenoyl-[acp] => NAD + Decanoyl-ACP in the cytosol. Decanoyl-[acyl-carrier protein]:malonyl-CoA (EC 1.3.1.9, 2.3.1.86), no gene assigned.
- NADP + (R)-3-Hydroxybutanoyl-[acyl-carrier protein] <=> NADPH + H+ + Acetoacetyl-ACP in the cytosol. (3R)-3-Hydroxybutanoyl-[acyl-carrier protein]:NADP+ oxidoreductase (EC 1.1.1.100, 2.3.1.85, 2.3.1.86), no gene assigned.
- NADPH + H+ + 3-oxododecanoyl-acp => NADP + D-3-Hydroxydodecanoyl-[acp] in the cytosol. (3R)-3-Hydroxydodecanoyl-[acyl-carrier-protein]:NADP+ oxidoreductase (EC 1.1.1.100, 2.3.1.85, 2.3.1.86), no gene assigned.
- D-3-Hydroxydodecanoyl-[acp] <=> H2O + (2E)-Dodecenoyl-[acp] in the cytosol. (3R)-3-Hydroxybutanoyl-[acyl-carrier-protein] hydro-lyase (EC 2.3.1.85, 2.3.1.86, 4.2.1.58, 4.2.1.60, 4.2.1.61), no gene assigned.
- NADH + H+ + (2E)-Dodecenoyl-[acp] => NAD + Dodecanoyl-ACP in the cytosol. Dodecanoyl-[acyl-carrier protein]:malonyl-CoA (EC 1.3.1.9, 2.3.1.86), no gene assigned.
- NADPH + H+ + 3-oxooctanoyl-acp => NADP + (R)-3-Hydroxyoctanoyl-[acyl-carrier protein] in the cytosol. (3R)-3-Hydroxyoctanoyl-[acyl-carrier-protein]:NADP+ oxidoreductase (EC 1.1.1.100, 2.3.1.85, 2.3.1.86), no gene assigned.
- (R)-3-Hydroxyoctanoyl-[acyl-carrier protein] <=> H2O + (2E)-Octenoyl-[acp] in the cytosol. (3R)-3-Hydroxybutanoyl-[acyl-carrier-protein] hydro-lyase (EC 2.3.1.85, 2.3.1.86, 4.2.1.58, 4.2.1.59, 4.2.1.61), no gene assigned.
- NADH + H+ + (2E)-Octenoyl-[acp] => NAD + Octanoyl-ACP in the cytosol. Octanoyl-[acyl-carrier protein]:malonyl-CoA (EC 1.3.1.9, 2.3.1.86), no gene assigned.
- NADPH + H+ + 3-oxotetradecanoyl-acp => NADP + HMA in the cytosol. (3R)-3-Hydroxytetradecanoyl-[acyl-carrier-protein]:NADP+ (EC 1.1.1.100, 2.3.1.85, 2.3.1.86), no gene assigned.
- HMA <=> H2O + (2E)-Tetradecenoyl-[acp] in the cytosol. (3R)-3-Hydroxypalmitoyl-[acyl-carrier-protein] hydro-lyase (EC 2.3.1.85, 2.3.1.86, 4.2.1.61), no gene assigned.
- NADH + H+ + (2E)-Tetradecenoyl-[acp] => NAD + Myristoyl-ACP in the cytosol. Tetradecanoyl-[acyl-carrier protein]:malonyl-CoA (EC 1.3.1.9, 2.3.1.86), no gene assigned.
- NADPH + H+ + 3-Oxostearoyl-[acp] => NADP + 3-Hydroxystearoyl-[acp] in the cytosol. 3oxoacyl-acp reductase (c18:0) (EC 1.1.1.100), no gene assigned.
- H2O + (2E)-Octadecenoyl-[acp] => 3-Hydroxystearoyl-[acp] in the cytosol. 3hydroxyacyl-acp dehydratase (c18:0) (EC 4.2.1.-), no gene assigned.
- NADH + H+ + (2E)-Octadecenoyl-[acp] => NAD + Stearoyl-[acyl-carrier protein] in the cytosol. rxn07579 (EC 1.3.1.-), no gene assigned.